One subsystem of Model Exported from COBRA Toolbox (CarolinSchulte/bacteroid-metabolism), a genome-scale metabolic model of an organism or community that the file does not name: 9 reactions and 11 genes.

- ATP + L-Aspartate <=> ADP + 4-Phospho-L-aspartate in the cytosol_0. aspartate kinase (EC 2.7.2.4), encoded by RL_RS22100. AspC detected in bacteroid proteome; insertions cause growth defects on minimal media according to Wheatley et al. 2017
- NADPH + H+ + 4-Phospho-L-aspartate => NADP + Phosphate + L-Aspartate4-semialdehyde in the cytosol_0. aspartate-semialdehyde dehydrogenase (EC 1.2.1.11), encoded by RL_RS24260. Asd detected in bacteroid proteome
- Pyruvate + L-Aspartate4-semialdehyde => 2 H2O + H+ + Dihydrodipicolinate in the cytosol_0. dihydrodipicolinate synthase (EC 4.2.1.52), encoded by RL_RS07805 and (RL_RS26375 or RL_RS28740). All proteins detected in bacteroid proteome; RL_RS32965 also predicted to have this function, but only insertions in mosA and RL_RS26375 cause growth defects in minimal media according to Wheatley et al. 2017
- NADP + tetrahydrodipicolinate <=> NADPH + H+ + Dihydrodipicolinate in the cytosol_0. dihydrodipicolinate reductase (EC 1.3.1.26), encoded by RL_RS00950. DapB1 detected in bacteroid proteome; gene essential for growth on minimal media according to Wheatley et al. 2017
- H2O + Succinyl-CoA + tetrahydrodipicolinate <=> CoA + N-Succinyl-L-2-amino-6-oxopimelate in the cytosol_0. 2-3-4-5-tetrahydropyridine-2-carboxylate N-succinyltransferase (EC 2.3.1.117), encoded by RL_RS02275. DapD detected in bacteroid proteome; gene essential for growth on minimal media according to Wheatley et al. 2017
- L-Glutamate + N-Succinyl-L-2-amino-6-oxopimelate => 2-Oxoglutarate + N-Succinyl-L-2,6-diaminopimelate in the cytosol_0. N-Succinyl-L-2,6-diaminoheptanedioate:2-ocoglytarate (EC 2.6.1.17), encoded by RL_RS02885. GabT2 detected in bacteroid proteome; insertions cause growth defects on minimal media according to Wheatley et al. 2017
- H2O + N-Succinyl-L-2,6-diaminopimelate <=> Succinate + LL-2,6-Diaminopimelate in the cytosol_0. succinyl-diaminopimelate desuccinylase (EC 3.5.1.18), encoded by RL_RS02270. DapE detected in bacteroid proteome; gene essential for growth on minimal media according to Wheatley et al. 2017
- LL-2,6-Diaminopimelate <=> meso-2,6-Diaminopimelate in the cytosol_0. diaminopimelate epimerase (EC 5.1.1.7), encoded by RL_RS23415. Gene essential for growth on minimal media according to Wheatley et al. 2017
- H+ + meso-2,6-Diaminopimelate => CO2 + L-Lysine in the cytosol_0. diaminopimelate decarboxylase (DAP decarboxylate) (EC 4.1.1.20), encoded by RL_RS22305. LysA detected in bacteroid proteome; insertions in the gene cause growth defects on minimal media according to Wheatley et al. 2017

Genes: RL_RS22305, RL_RS22100, RL_RS24260, RL_RS07805, RL_RS26375, RL_RS28740, RL_RS02270, RL_RS23415, RL_RS00950, RL_RS02275, RL_RS02885

Subsystem: Lysine metabolism